One subsystem of KBase model GCF_001941345.1, a genome-scale metabolic model of Corynebacterium stationis: 14 reactions and 15 genes.
The model file names no subsystems; reactions are grouped by the subsystem or pathway that their identifiers have in BiGG, VMH, KEGG or MetaCyc, so a group may be only a fragment of its pathway.

- 2 H2O + NAD + 1-Pyrroline-5-carboxylate <-> NADH + L-Glutamate + H+ in the cytosol. (S)-1-pyrroline-5-carboxylate:NAD+ oxidoreductase (EC 1.5.1.12), encoded by CSTAT_RS11775.
- L-Glutamine + D-fructose-6-phosphate <-> L-Glutamate + D-Glucosamine phosphate in the cytosol. L-glutamine:D-fructose-6-phosphate isomerase (deaminating) (EC 2.6.1.16), encoded by glmS.
- 2-Oxoglutarate + GABA <-> L-Glutamate + 4-Oxobutanoate in the cytosol. 4-Aminobutanoate:2-oxoglutarate aminotransferase (EC 2.6.1.19), encoded by gabT.
- ATP + NH3 + L-Glutamate -> ADP + Phosphate + L-Glutamine + H+ in the cytosol. L-Glutamate:ammonia ligase (ADP-forming) (EC 6.3.1.2), encoded by glnA and glnA and CSTAT_RS04505 and glnA.
- H2O + L-Glutamine -> NH3 + L-Glutamate in the cytosol. L-Glutamine amidohydrolase (EC 3.5.1.2, 3.5.1.38, 6.3.5.4), encoded by CSTAT_RS10520.
- H2O + NADP + L-Glutamate <-> NADPH + NH3 + 2-Oxoglutarate + H+ in the cytosol. L-Glutamate:NADP+ oxidoreductase (deaminating) (EC 1.4.1.3, 1.4.1.4), encoded by gdhA.
- 2-Oxoglutarate + L-Aspartate <-> L-Glutamate + Oxaloacetate in the cytosol. L-Aspartate:2-oxoglutarate aminotransferase (EC 2.6.1.1), encoded by CSTAT_RS03625.
- NADP + 2 L-Glutamate <-> NADPH + 2-Oxoglutarate + L-Glutamine + H+ in the cytosol. L-Glutamate:NADP+ oxidoreductase (transaminating) (EC 1.4.1.13), encoded by CSTAT_RS04225.
- H2O + NAD + 4-Oxobutanoate -> NADH + Succinate + 2 H+ in the cytosol. Succinate-semialdehyde:NAD+ oxidoreductase (EC 1.2.1.16, 1.2.1.24), encoded by CSTAT_RS03715.
- H2O + L-Asparagine <-> NH3 + L-Aspartate in the cytosol. L-Asparagine amidohydrolase (EC 3.5.1.1, 3.5.1.38), encoded by CSTAT_RS04885.
- H2O + O2 + L-Aspartate -> NH3 + H2O2 + Oxaloacetate in the cytosol. L-Aspartic acid:oxygen oxidoreductase (deaminating) (EC 1.4.3.16, 1.4.3.2), encoded by nadB.
- ATP + L-Aspartate + Citrulline <-> PPi + AMP + 2 H+ + L-Argininosuccinate in the cytosol. L-Citrulline:L-aspartate ligase (AMP-forming) (EC 6.3.4.5), encoded by CSTAT_RS07075.
- L-Argininosuccinate <-> L-Arginine + Fumarate in the cytosol. 2-(Nomega-L-arginino)succinate arginine-lyase (fumarate-forming) (EC 4.3.2.1), encoded by argH.
- L-Aspartate <-> NH3 + Fumarate in the cytosol. L-Aspartate ammonia-lyase (EC 3.5.1.38, 4.3.1.1), encoded by aspA.

Subsystem: Alanine, aspartate and glutamate metabolism